Path2Models BMID000000141062: Alanine, aspartate and glutamate metabolism
Organism: Klebsiella pneumoniae subsp. pneumoniae (strain HS11286)
30 reactions and 32 genes.
The model assigns no subsystems; reactions are grouped by the KEGG pathway of their KEGG reaction, so a group may be only a fragment of its pathway. Arrows are two-way because the pipeline did not curate directions.

1. 5-phosphoribosylamine:diphosphate phospho-alpha-D-ribosyltransferase (glutamate-amidating) (MNXR55597_i), EC 2.4.2.14
   H2O + L-glutamine zwitterion + 5-phosphoribosyl diphosphate ⇌ diphosphate(3-) + 5-phosphonato-D-ribosylaminium(1-) + L-glutamate  (intracellular)
   Genes: KPHS_37710

2. hydrogen-carbonate:L-glutamine amido-ligase (ADP-forming, carbamate-phosphorylating) (MNXR33037_i), EC 6.3.5.5
   H2O + 2 ATP + L-glutamine zwitterion + bicarbonate ⇌ 2 H(+) + carbamoyl phosphate(2-) + 2 ADP + L-glutamate + phosphate  (intracellular)
   Genes: KPHS_07520 or KPHS_07530

3. carbamoyl-phosphate:L-aspartate carbamoyltransferase (MNXR856_i), EC 2.1.3.2
   H(+) + N-carbamoyl-L-aspartate(2-) + phosphate ⇌ carbamoyl phosphate(2-) + L-aspartate(1-)  (intracellular)
   Genes: KPHS_05030 or KPHS_05040

4. IMP:L-aspartate ligase (GDP-forming) (MNXR54990_i), EC 6.3.4.4
   H(+) + IMP(2-) + L-aspartate(1-) + GTP ⇌ 2 H(+) + GDP(2-) + N(6)-(1,2-dicarboxylatoethyl)-AMP(4-) + phosphate  (intracellular)
   Genes: KPHS_04230

5. N6-(1,2-dicarboxyethyl)AMP AMP-lyase (fumarate-forming) (MNXR514_i), EC 4.3.2.2
   AMP + fumarate(2-) ⇌ N(6)-(1,2-dicarboxylatoethyl)-AMP(4-)  (intracellular)
   Genes: KPHS_20160

6. L-aspartate:ammonia ligase (AMP-forming) (MNXR844_i), EC 6.3.1.1, 6.3.5.4
   H(+) + diphosphate(3-) + AMP + L-asparagine zwitterion ⇌ NH4(+) + ATP + L-aspartate(1-)  (intracellular)
   Genes: KPHS_00030 or KPHS_15280 or KPHS_20440 or KPHS_20950

7. L-aspartate:L-glutamine amido-ligase (AMP-forming) (MNXR33036_i), EC 6.3.5.4
   H2O + ATP + L-glutamine zwitterion + L-aspartate(1-) ⇌ H(+) + diphosphate(3-) + AMP + L-asparagine zwitterion + L-glutamate  (intracellular)
   Genes: KPHS_15280 or KPHS_00030 or KPHS_20440 or KPHS_20950 or KPHS_47640 or KPHS_47650

8. L-Asparagine amidohydrolase (MNXR842_i), EC 3.5.1.1, 3.5.1.38, 3.5.5.4
   NH4(+) + L-aspartate(1-) ⇌ L-asparagine zwitterion + H2O  (intracellular)
   Genes: KPHS_20440 or KPHS_20950 or KPHS_00030 or KPHS_15280

9. L-Aspartate:2-oxoglutarate aminotransferase (MNXR32641_i), EC 2.6.1.1
   oxaloacetate + L-glutamate ⇌ 2-oxoglutarate + L-aspartate(1-)  (intracellular)
   Genes: KPHS_18360 or KPHS_37480

10. L-Alanine:2-oxoglutarate aminotransferase (MNXR32635_i), EC 2.6.1.2
   pyruvate + L-glutamate ⇌ 2-oxoglutarate + L-alanine zwitterion  (intracellular)
   Genes: KPHS_37480 or KPHS_18360

11. L-Glutamate:NADP+ oxidoreductase (transaminating) (MNXR31609_i), EC 1.4.1.13
   H(+) + 2-oxoglutarate + L-glutamine zwitterion + NADPH ⇌ NADP(+) + 2 L-glutamate  (intracellular)
   Genes: KPHS_47640 or KPHS_47650 or KPHS_18360 or KPHS_21050 or KPHS_23930 or KPHS_15280

12. L-glutamate:NAD+ oxidoreductase (transaminating) (MNXR31608_i), EC 1.4.1.14
   H(+) + NADH(2-) + 2-oxoglutarate + L-glutamine zwitterion ⇌ NAD(+) + 2 L-glutamate  (intracellular)
   Genes: KPHS_47640 or KPHS_47650 or KPHS_18360 or KPHS_21050 or KPHS_23930 or KPHS_15280

13. L-glutamate:NAD+ oxidoreductase (deaminating) (MNXR32818_i), EC 1.4.1.2, 1.4.1.3, 1.4.1.4
   H2O + NAD(+) + L-glutamate ⇌ H(+) + NADH(2-) + NH4(+) + 2-oxoglutarate  (intracellular)
   Genes: KPHS_23930 or KPHS_21050 or KPHS_18360 or KPHS_47640 or KPHS_47650

14. L-Glutamate:NADP+ oxidoreductase (deaminating) (MNXR33333_i), EC 1.4.1.13, 1.4.1.2, 1.4.1.3, 1.4.1.4
   H2O + NADP(+) + L-glutamate ⇌ H(+) + NH4(+) + 2-oxoglutarate + NADPH  (intracellular)
   Genes: KPHS_23930 or KPHS_21050 or KPHS_18360 or KPHS_47640 or KPHS_47650

15. 4-aminobutanoate:2-oxoglutarate aminotransferase (MNXR30569_i), EC 2.6.1.19
   4-oxobutanoate + L-glutamate ⇌ 4-aminobutanoate + 2-oxoglutarate  (intracellular)
   Genes: KPHS_09810 or KPHS_49790

16. 4-aminobutyrate transaminase (pyruvate dependent) (MNXR22781_i), EC 2.6.1.-, 2.6.1.96
   4-oxobutanoate + L-alanine zwitterion ⇌ 4-aminobutanoate + pyruvate  (intracellular)
   Genes: KPHS_09810 or KPHS_49790

17. L-Alanine:glyoxylate aminotransferase (MNXR574_i), EC 2.6.1.44
   pyruvate + glycine ⇌ L-alanine zwitterion + glyoxylate  (intracellular)
   Genes: KPHS_37480

18. L-Alanine:NAD+ oxidoreductase (deaminating) (MNXR621_i), EC 1.4.1.1
   H2O + L-alanine zwitterion + NAD(+) ⇌ H(+) + NADH(2-) + NH4(+) + pyruvate  (intracellular)
   Genes: KPHS_37480

19. Succinate-semialdehyde:NAD+ oxidoreductase (MNXR4909_i), EC 1.2.1.16, 1.2.1.24
   2 H(+) + NADH(2-) + succinate(2-) ⇌ 4-oxobutanoate + H2O + NAD(+)  (intracellular)
   Genes: KPHS_06180 or KPHS_09820 or KPHS_18850

20. (S)-1-pyrroline-5-carboxylate:NAD+ oxidoreductase (MNXR32068_i), EC 1.5.1.-, 1.5.1.12
   2 H2O + (S)-1-pyrroline-5-carboxylate + NAD(+) ⇌ H(+) + NADH(2-) + L-glutamate  (intracellular)
   Genes: KPHS_19180

21. L-Glutamate:ammonia ligase (ADP-forming) (MNXR32767_i), EC 6.3.1.2
   H(+) + L-glutamine zwitterion + ADP + phosphate ⇌ NH4(+) + ATP + L-glutamate  (intracellular)
   Genes: KPHS_00270 or KPHS_25660

22. L-Glutamine amidohydrolase (MNXR32746_i), EC 1.4.1.13, 1.4.7.1, 3.5.1.2, 3.5.1.38, 4.3.3.6, 6.3.5.4, 6.3.5.5
   H2O + L-glutamine zwitterion ⇌ NH4(+) + L-glutamate  (intracellular)
   Genes: KPHS_25660 or KPHS_00270

23. (S)-1-pyrroline-5-carboxylate:NADP+ oxidoreductase (MNXR32829_i), EC 1.5.1.12
   2 H2O + (S)-1-pyrroline-5-carboxylate + NADP(+) ⇌ H(+) + NADPH + L-glutamate  (intracellular)
   Genes: KPHS_19180

24. L-glutamine:D-fructose-6-phosphate isomerase (deaminating) (MNXR37162_i), EC 2.6.1.16
   L-glutamine zwitterion + beta-D-fructofuranose 6-phosphate(2-) ⇌ 2-ammonio-2-deoxy-D-glucopyranose 6-phosphate(1-) + L-glutamate  (intracellular)
   Genes: KPHS_53010 or KPHS_15320 or KPHS_20010

25. L-Aspartic acid:oxygen oxidoreductase (deaminating) (MNXR863_i), EC 1.4.3.15, 1.4.3.16, 1.4.3.2
   H2O + dioxygen + L-aspartate(1-) ⇌ NH4(+) + hydrogen peroxide + oxaloacetate  (intracellular)
   Genes: KPHS_39710

26. L-Aspartate ammonia-lyase (MNXR869_i), EC 3.5.1.38, 4.3.1.1
   NH4(+) + fumarate(2-) ⇌ L-aspartate(1-)  (intracellular)
   Genes: KPHS_03740

27. L-Citrulline:L-aspartate ligase (AMP-forming) (MNXR783_i), EC 6.3.4.5
   H(+) + diphosphate(3-) + AMP + (N(omega)-L-arginino)succinate(1-) ⇌ L-citrulline zwitterion + ATP + L-aspartate(1-)  (intracellular)
   Genes: KPHS_47190

28. L-alanine:oxaloacetate aminotransferase (MNXR14595_i), EC 2.6.1.12
   pyruvate + L-aspartate(1-) ⇌ L-alanine zwitterion + oxaloacetate  (intracellular)
   Genes: KPHS_37480

29. Succinate-semialdehyde:NADP+ oxidoreductase (MNXR4910_i), EC 1.2.1.16, 1.2.1.79
   2 H(+) + succinate(2-) + NADPH ⇌ 4-oxobutanoate + H2O + NADP(+)  (intracellular)
   Genes: KPHS_06180 or KPHS_09820 or KPHS_18850

30. 2-(Nomega-L-arginino)succinate arginine-lyase (fumarate-forming) (MNXR782_i), EC 4.3.2.1
   L-argininium(1+) + fumarate(2-) ⇌ (N(omega)-L-arginino)succinate(1-)  (intracellular)
   Genes: KPHS_01020

Genes: KPHS_37710, KPHS_20160, KPHS_04230, KPHS_07520, KPHS_07530, KPHS_05030, KPHS_05040, KPHS_00030, KPHS_15280, KPHS_20440, KPHS_20950, KPHS_47640, KPHS_47650, KPHS_39710, KPHS_18360, KPHS_37480, KPHS_47190, KPHS_03740, KPHS_01020, KPHS_06180, KPHS_09820, KPHS_18850, KPHS_21050, KPHS_23930, KPHS_09810, KPHS_49790, KPHS_00270, KPHS_25660, KPHS_19180, KPHS_53010, KPHS_15320, KPHS_20010